One subsystem of Generated by homology with MetaCyc database (JunGeng/Microbiota-D3), a genome-scale metabolic model of Bacteroides ovatus: 6 reactions and 9 genes.

1. carbonic anhydrase;carbonate dehydratase;beta-carbonic anhydrase, EC 4.2.1.1
   hydrogencarbonate + H+ ⇌ CO2 + H2O  (system)
   Genes: Bovatus_RS08600
   Evidence: PMID 2433278
   Rhea 10751

2. 4-hydroxybutyryl-CoA synthetase, EC 6.2.1.40
   4-hydroxybutanoate + ATP + CoA → 4-hydroxybutanoyl-CoA + AMP + diphosphate  (system)
   Genes: Bovatus_RS18890
   Rhea 23129; KEGG R09279

3. malonic semialdehyde reductase;malonate semialdehyde reductase;3-hydroxypropionate:NADP+ oxidoreductase, EC 1.1.1.298
   3-oxopropanoate + NADPH + H+ → 3-hydroxypropanoate + NADP+  (system)
   Genes: Bovatus_RS01250
   Rhea 26440; KEGG R09289

4. propionyl-CoA carboxylase;propionyl CoA carboxylase, EC 6.4.1.3
   ATP + hydrogencarbonate + propanoyl-CoA ⇌ ADP + (S)-methylmalonyl-CoA + H+ + phosphate  (system)
   Genes: Bovatus_RS09460 or Bovatus_RS07315 or Bovatus_RS08625
   Rhea 23723; KEGG R01859

5. methylmalonyl-CoA epimerase;DL-methylmalonyl-CoA racemase;methylmalonyl CoA epimerase, EC 5.1.99.1
   (R)-methylmalonyl-CoA ⇌ (S)-methylmalonyl-CoA  (system)
   Genes: mce
   Rhea 20556; KEGG R02765

6. methylmalonyl-CoA mutase, EC 5.4.99.2
   (R)-methylmalonyl-CoA ⇌ succinyl-CoA  (system)
   Genes: mutA or scpA
   Rhea 22891; KEGG R00833

Genes: Bovatus_RS08600, Bovatus_RS18890, Bovatus_RS01250, Bovatus_RS09460, Bovatus_RS07315, Bovatus_RS08625, mutA, scpA, mce

Subsystem: 3-hydroxypropanoate/4-hydroxybutanate cycle